1848903.5 (emmamglass/ProbioticsAndWomensHealth): Terpenoid backbone biosynthesis
Organism: Capnocytophaga canis
10 reactions and 7 genes.
The model file names no subsystems; reactions are grouped by the subsystem or pathway that their identifiers have in BiGG, VMH, KEGG or MetaCyc, so a group may be only a fragment of its pathway.
Identifiers like caph:CGC49_02205 are KEGG genes, often of other species, which seem to stand in for this genome's matching genes.

1. Hydroxymethylglutaryl-Coa Reductase, EC 1.1.1.88
   Mevalonic acid + 2 NAD + CoA ⇌ HMG-CoA + 2 NADH + 2 H+  (cytosol)
   Genes: caph:CGC49_02205

2. Atp:(R)-5-Diphosphomevalonate Carboxy-Lyase (Adding Atp; Isopentenyl-Diphosphate-Forming), EC 4.1.1.33
   5-diphosphomevalonate + ATP → Isopentenyldiphosphate + ADP + Phosphate + CO2  (cytosol)
   Genes: caph:CGC49_07640

3. (2E,6E)-Farnesyl-Diphosphate:Isopentenyl-Diphosphate Farnesyltranstransferase (Adding 5 Isopentenyl Units), EC 2.5.1.90
   5 Isopentenyldiphosphate + Farnesyldiphosphate → 5 PPi + 5 H+ + Farnesylfarnesylgeraniol  (cytosol)
   Genes: caph:CGC49_04010

4. (2E,6E)-farnesyl diphosphate synthase, EC 2.5.1.10
   Geranyldiphosphate + Isopentenyldiphosphate → PPi + H+ + Farnesyldiphosphate  (cytosol)
   Genes: caph:CGC49_01370

5. Trans,Trans-Farnesyl-Diphosphate:Isopentenyl-Diphosphate Farnesyltranstransferase, EC 2.5.1.29
   Isopentenyldiphosphate + Farnesyldiphosphate → Geranylgeranyl diphosphate + PPi + H+  (cytosol)
   Genes: caph:CGC49_01370

6. (2E,6E)-farnesyl diphosphate synthetase, EC 2.5.1.1
   Isopentenyldiphosphate + DMAPP → PPi + H+ + Geranyldiphosphate  (cytosol)
   Genes: caph:CGC49_01370

7. Di-Trans,Poly-Cis-Decaprenyl-Diphosphate:Isopentenyl-Diphosphate, EC 2.5.1.31
   trans,trans,cis-Geranylgeranyl diphosphate + 7 Isopentenyldiphosphate → 7 PPi + 7 H+ + Bactoprenyl diphosphate  (cytosol)
   Genes: caph:CGC49_02455

8. Isopentenylpyrophosphate Isomerase, EC 5.3.3.2
   Isopentenyldiphosphate ⇌ DMAPP  (cytosol)
   Genes: caph:CGC49_03600

9. (E)-4-hydroxy-3-methylbut-2-en-1-yl diphosphate reductase, EC 1.17.1.2
   1-Hydroxy-2-methyl-2-butenyl 4-diphosphate + NADH + H+ → DMAPP + H2O + NAD  (cytosol)
   Genes: piv:NCTC13079_00754

10. (E)-4-hydroxy-3-methylbut-2-en-1-yl diphosphate reductase, EC 1.17.1.2
   NADPH + H+ + 1-Hydroxy-2-methyl-2-butenyl 4-diphosphate → H2O + NADP + Isopentenyldiphosphate  (cytosol)
   Genes: piv:NCTC13079_00754

Genes: caph:CGC49_02205, caph:CGC49_04010, caph:CGC49_07640, piv:NCTC13079_00754, caph:CGC49_01370, caph:CGC49_02455, caph:CGC49_03600